One subsystem of SRR9220455.asm1 (Gibbons-Lab/2021_microbiome_course_data), a genome-scale metabolic model of an organism or community that the file does not name: 4 reactions and 3 genes.
The model file names no subsystems; reactions are grouped by the subsystem or pathway that their identifiers have in BiGG, VMH, KEGG or MetaCyc, so a group may be only a fragment of its pathway.

reaction | equation | compartment | EC | gene rule | PMID
Dehydrogluconokinase | 2-Dehydro-D-gluconate + ATP + 2 H+ → 6-Phospho-2-dehydro-D-gluconate + ADP | cytosol | 2.7.1.13 | k141_79_4 | -
Phosphogluconate 2 dehydrogenase | 6-Phospho-2-dehydro-D-gluconate + Nicotinamide adenine dinucleotide phosphate - reduced ⇌ 6-Phospho-D-gluconate + 2 H+ + Nicotinamide adenine dinucleotide phosphate | cytosol | 1.1.1.43 | k141_95_132 | -
Gluconate 2 dehydrogenase  periplasm | D-Gluconate [periplasm] + Ubiquinone-8 [cytosol] ⇌ 2-Dehydro-D-gluconate [periplasm] + Ubiquinol-8 [cytosol] | several | - | - | -
PDH2 | Coenzyme A + FMN C17H19N4O9P + H+ + Pyruvate → Acetyl-CoA + CO2 + Reduced FMN | cytosol | - | k141_98_69 | -

Subsystem: Glycolysis